# Base excision repair - Amedibacterium intestinale 9CBEGH2
KEGG pathway absi03410
Organism: Amedibacterium intestinale 9CBEGH2 (Prokaryotes > Bacteria > other Bacillota > Amedibacterium)
Projected from a reference pathway through KEGG orthologs, so not all of it need apply to this organism.
Class: Genetic Information Processing > Replication and repair

## Genes
nth (A9CBEGH2_09240): endonuclease III [K10773; EC 3.2.2.-, 4.2.99.18]
ung1 (A9CBEGH2_19720): uracil-DNA glycosylase 1 [K03648; EC 3.2.2.27]
ung2 (A9CBEGH2_01040): uracil-DNA glycosylase 2 [K03648; EC 3.2.2.27]
A9CBEGH2_16570: A/G-specific adenine glycosylase [K03575; EC 3.2.2.31]
mutM (A9CBEGH2_04020): formamidopyrimidine-DNA glycosylase [K10563; EC 3.2.2.23, 4.2.99.18]
tag (A9CBEGH2_10670): DNA-3-methyladenine glycosylase I [K01246; EC 3.2.2.20]
A9CBEGH2_05290: exodeoxyribonuclease III [K01142; EC 3.1.11.2]
nfo (A9CBEGH2_06250): putative endonuclease 4 [K01151; EC 3.1.21.2]
polA (A9CBEGH2_04010): DNA polymerase [K02335; EC 2.7.7.7]
A9CBEGH2_05380: hypothetical protein [K07462; EC 3.1.-.-]
ligA (A9CBEGH2_23690): DNA ligase [K01972; EC 6.5.1.2]
